1550024.413 (emmamglass/ProbioticsAndWomensHealth): Arginine and proline metabolism
Organism: Ruthenibacterium lactatiformans
21 reactions and 28 genes.
The model file names no subsystems; reactions are grouped by the subsystem or pathway that their identifiers have in BiGG, VMH, KEGG or MetaCyc, so a group may be only a fragment of its pathway.
Identifiers like hdi:HDIA_0807 are KEGG genes, often of other species, which seem to stand in for this genome's matching genes.

reaction | equation | compartment | EC | gene rule | PMID
Proline Racemase | L-Proline -> D-Proline | cytosol | 5.1.1.4 | hdi:HDIA_0807 | -
Acetyl-Coa:Putrescine N-Acetyltransferase | Putrescine + Acetyl-CoA -> N-Acetylputrescine + CoA + H+ | cytosol | 2.3.1.57 | egv:EGCR1_14860 or nac:AQV86_03820 or pxv:FXF36_00875 or fpla:A4U99_17655 or rrd:RradSPS_2327 or rpm:RSPPHO_03269 | -
4-Guanidinobutanamide amidohydrolase | 4-Guanidinobutanamide + H2O -> 4-Guanidinobutanoate + NH3 | cytosol | 3.5.1.4 | vei:Veis_0353 or lagg:B0E33_10030 | -
N-Methylimidazolidine-2,4-dione amidohydrolase (ATP-hydrolysing) | N-Methylhydantoin + 2 H2O + ATP -> N-Carbamoylsarcosine + ADP + Phosphate + 2 H+ | cytosol | 3.5.2.14 | csh:Closa_4240 | -
1-pyrroline-5-carboxylate reductase | NADP + L-Proline <-> 1-Pyrroline-5-carboxylate + NADPH + 2 H+ | cytosol | 1.5.1.2 | cpy:Cphy_2914 | -
1-pyrroline-5-carboxylate reductase | NAD + L-Proline <-> NADH + 2 H+ + 1-Pyrroline-5-carboxylate | cytosol | 1.5.1.2 | cpy:Cphy_2914 | -
HPROa | trans-4-Hydroxy-L-proline + NAD <-> 3-Hydroxy-L-1-pyrroline-5-carboxylate + NADH + 2 H+ | cytosol | 1.5.1.2 | cpy:Cphy_2914 | -
L-hydroxyproline dehydrogenase (NADP) | NADP + trans-4-Hydroxy-L-proline <-> NADPH + 2 H+ + 3-Hydroxy-L-1-pyrroline-5-carboxylate | cytosol | 1.5.1.2 | cpy:Cphy_2914 | -
Urea-1-carboxylate amidohydrolase | Allophanate + H2O + 3 H+ -> 2 CO2 + 2 NH3 | cytosol | 3.5.1.54 | ndp:E2C04_14660 | -
2-N-acetyl-L-ornithine:2-oxoglutarate 5-aminotransferase | N-Acetylornithine + 2-Oxoglutarate <-> 2-Acetamido-5-oxopentanoate + L-Glutamate | cytosol | 2.6.1.11 | mig:Metig_1182 | -
Amino-Acid N-Acetyltransferase | Acetyl-CoA + L-Glutamate -> N-Acetyl-L-glutamate + CoA + H+ | cytosol | 2.3.1.1 | amq:AMETH_0933 or amyy:YIM_42550 or marj:MARI_30950 or halm:FCF25_07640 | -
ATP-L-glutamate 5-phosphotransferase | ATP + L-Glutamate <-> ADP + L-Glutamyl 5-phosphate | cytosol | 2.7.2.11 | fpr:FP2_20670 | -
Glutamate-5-Semialdehyde Dehydrogenase, Glyoxysome | L-Glutamyl 5-phosphate + NADPH + H+ -> L-Glutamate5-semialdehyde + NADP + Phosphate | cytosol | 1.2.1.41 | fpra:CG447_01855 | -
L-erythro-4-Hydroxyglutamate:2-oxoglutarate aminotransferase | (2S,4R)-2-amino-4-hydroxypentanedioate + 2-Oxoglutarate <-> (2R)-2-hydroxy-4-oxopentanedioate + L-Glutamate | cytosol | 2.6.1.1, 2.6.1.23 | erz:ER308_13215 or pbs:Plabr_3956 | -
rxn05124 | gamma-L-Glutamylputrescine + H2O + O2 -> gamma-glutamyl-gamma-butyraldehyde + H2O2 + NH3 | cytosol | 1.4.3.-, 1.4.3.M3 | btt:HD73_0482 | -
Creatinine amidohydrolase | Creatinine + H2O <-> Creatine | cytosol | 3.5.2.10 | crs:FQB35_12790 or rim:ROI_04050 or dori:FH5T_18360 | -
ARGININE-DEIMINASE-RXN | H2O + L-Arginine -> NH3 + Citrulline | cytosol | 3.5.3.6 | amic:Ami3637_09000 | -
1-Pyrroline-4-hydroxy-2-carboxylate aminohydrolase (decyclizing) | 2,5-Dioxopentanoate + NH3 -> 1-Pyrroline-4-hydroxy-2-carboxylate + H2O + H+ | cytosol | 3.5.4.22 | smeg:C770_GR4pB177 | -
N4-Acetylaminobutanal:NAD+ oxidoreductase | N4-Acetylaminobutanal + H2O + NAD <-> 4-Acetamidobutanoate + NADH + 2 H+ | cytosol | 1.2.1.3 | bpro:PMF13cell1_03297 | -
4-Aminobutyraldehyde:NAD+ oxidoreductase | 4-Aminobutanal + H2O + NADP <-> GABA + NADPH + 2 H+ | cytosol | 1.2.1.3 | bpro:PMF13cell1_03297 | -
1-pyrroline dehydrogenase | H2O + NAD + 4-Aminobutanal <-> NADH + 2 H+ + GABA | cytosol | 1.2.1.-, 1.2.1.19, 1.2.1.3 | bpro:PMF13cell1_03297 | -

Genes: hdi:HDIA_0807, egv:EGCR1_14860, nac:AQV86_03820, pxv:FXF36_00875, fpla:A4U99_17655, rrd:RradSPS_2327, rpm:RSPPHO_03269, vei:Veis_0353, lagg:B0E33_10030, csh:Closa_4240, cpy:Cphy_2914, fpra:CG447_01855, ndp:E2C04_14660, amq:AMETH_0933, amyy:YIM_42550, marj:MARI_30950, halm:FCF25_07640, mig:Metig_1182, fpr:FP2_20670, btt:HD73_0482, crs:FQB35_12790, rim:ROI_04050, dori:FH5T_18360, erz:ER308_13215, pbs:Plabr_3956, amic:Ami3637_09000, smeg:C770_GR4pB177, bpro:PMF13cell1_03297